blankName (saracardoso/Metabolic_Models): Transport reactions (part 22 of 22)
Organism: Homo sapiens
4034 reactions and 586 genes.

3911. Transport of Sphingomyelin (D18:1/16:1), Vescicular Transport, EC 3.6.3.1
   Sm (D18:1/16:1), Sphingomyelin [extracellular] -> Sm (D18:1/16:1), Sphingomyelin [cytosol]
   Evidence: PMID 11581500, 10856719

3912. Transport of Sphingomyelin (D18:1/16:1), Active Transport, EC 3.6.3.44
   ATP [cytosol] + H2O [cytosol] + Sm (D18:1/16:1), Sphingomyelin [cytosol] -> ADP [cytosol] + H+ [cytosol] + Pi [cytosol] + Sm (D18:1/16:1), Sphingomyelin [extracellular]
   Genes: ABCB1 or ABCC1

3913. Transport of Sphingomyelin (D18:1/17:0), EC 2.3.1.13
   Sm (D18:1/17:0), Sphingomyelin [cytosol] -> Sm (D18:1/17:0), Sphingomyelin [extracellular] Closed in the default model.

3914. Transport of Sphingomyelin (D18:1/17:0), Vescicular, EC 3.6.3.1
   Sm (D18:1/17:0), Sphingomyelin [extracellular] -> Sm (D18:1/17:0), Sphingomyelin [cytosol]
   Evidence: PMID 11581500, 10856719

3915. Transport of Sphingomyelin (D18:1/17:0), Active, EC 3.6.3.44
   ATP [cytosol] + H2O [cytosol] + Sm (D18:1/17:0), Sphingomyelin [cytosol] -> ADP [cytosol] + H+ [cytosol] + Pi [cytosol] + Sm (D18:1/17:0), Sphingomyelin [extracellular]
   Genes: ABCB1 or ABCC1

3916. Transport of Sphingomyelin (D18:1/18:0)
   Sm (D18:1/18:0), Sphingomyelin [cytosol] -> Sm (D18:1/18:0), Sphingomyelin [extracellular] Closed in the default model.

3917. Transport of Sphingomyelin (D18:1/18:0), Vescicular
   Sm (D18:1/18:0), Sphingomyelin [extracellular] -> Sm (D18:1/18:0), Sphingomyelin [cytosol]
   Evidence: PMID 11581500, 10856719

3918. Transport of Sphingomyelin (D18:1/18:0), Active, EC 3.6.3.44
   ATP [cytosol] + H2O [cytosol] + Sm (D18:1/18:0), Sphingomyelin [cytosol] -> ADP [cytosol] + H+ [cytosol] + Pi [cytosol] + Sm (D18:1/18:0), Sphingomyelin [extracellular]
   Genes: ABCB1 or ABCC1

3919. Transport of Sphingomyelin (D18:1/18:1)
   Sm (D18:1/18:1), Sphingomyelin [cytosol] -> Sm (D18:1/18:1), Sphingomyelin [extracellular] Closed in the default model.

3920. Transport of Sphingomyelin (D18:1/18:1), Vescicular
   Sm (D18:1/18:1), Sphingomyelin [extracellular] -> Sm (D18:1/18:1), Sphingomyelin [cytosol]
   Evidence: PMID 11581500, 10856719

3921. Transport of Sphingomyelin (D18:1/18:1), Active, EC 3.6.3.44
   ATP [cytosol] + H2O [cytosol] + Sm (D18:1/18:1), Sphingomyelin [cytosol] -> ADP [cytosol] + H+ [cytosol] + Pi [cytosol] + Sm (D18:1/18:1), Sphingomyelin [extracellular]
   Genes: ABCB1 or ABCC1

3922. Transport of Sphingomyelin (D18:1/20:0)
   Sm (D18:1/20:0), Sphingomyelin [cytosol] -> Sm (D18:1/20:0), Sphingomyelin [extracellular] Closed in the default model.

3923. Transport of Sphingomyelin (D18:1/20:0), Vescicular
   Sm (D18:1/20:0), Sphingomyelin [extracellular] -> Sm (D18:1/20:0), Sphingomyelin [cytosol]
   Evidence: PMID 11581500, 10856719

3924. Transport of Sphingomyelin (D18:1/20:0), Active, EC 3.6.3.44
   ATP [cytosol] + H2O [cytosol] + Sm (D18:1/20:0), Sphingomyelin [cytosol] -> ADP [cytosol] + H+ [cytosol] + Pi [cytosol] + Sm (D18:1/20:0), Sphingomyelin [extracellular]
   Genes: ABCB1 or ABCC1

3925. Transport of Sphingomyelin (D18:1/20:1)
   Sm (D18:1/20:1), Sphingomyelin [cytosol] -> Sm (D18:1/20:1), Sphingomyelin [extracellular] Closed in the default model.

3926. Transport of Sphingomyelin (D18:1/20:1), Vescicular
   Sm (D18:1/20:1), Sphingomyelin [extracellular] -> Sm (D18:1/20:1), Sphingomyelin [cytosol]
   Evidence: PMID 11581500, 10856719

3927. Transport of Sphingomyelin (D18:1/20:1), Active, EC 3.6.3.44
   ATP [cytosol] + H2O [cytosol] + Sm (D18:1/20:1), Sphingomyelin [cytosol] -> ADP [cytosol] + H+ [cytosol] + Pi [cytosol] + Sm (D18:1/20:1), Sphingomyelin [extracellular]
   Genes: ABCB1 or ABCC1

3928. Transport of Sphingomyelin (D18:1/21:0)
   Sm (D18:1/21:0), Sphingomyelin [cytosol] -> Sm (D18:1/21:0), Sphingomyelin [extracellular] Closed in the default model.

3929. Transport of Sphingomyelin (D18:1/21:0), Vescicular
   Sm (D18:1/21:0), Sphingomyelin [extracellular] -> Sm (D18:1/21:0), Sphingomyelin [cytosol]
   Evidence: PMID 11581500, 10856719

3930. Transport of Sphingomyelin (D18:1/21:0), Active, EC 3.6.3.44
   ATP [cytosol] + H2O [cytosol] + Sm (D18:1/21:0), Sphingomyelin [cytosol] -> ADP [cytosol] + H+ [cytosol] + Pi [cytosol] + Sm (D18:1/21:0), Sphingomyelin [extracellular]
   Genes: ABCB1 or ABCC1

3931. Transport of Sphingomyelin (D18:1/22:0)
   Sm (D18:1/22:0), Sphingomyelin [cytosol] -> Sm (D18:1/22:0), Sphingomyelin [extracellular] Closed in the default model.

3932. Transport of Sphingomyelin (D18:1/22:0), Vescicular Transport
   Sm (D18:1/22:0), Sphingomyelin [extracellular] -> Sm (D18:1/22:0), Sphingomyelin [cytosol]
   Evidence: PMID 11581500, 10856719

3933. Transport of Sphingomyelin (D18:1/22:0), Active Transport, EC 3.6.3.44
   ATP [cytosol] + H2O [cytosol] + Sm (D18:1/22:0), Sphingomyelin [cytosol] -> ADP [cytosol] + H+ [cytosol] + Pi [cytosol] + Sm (D18:1/22:0), Sphingomyelin [extracellular]
   Genes: ABCB1 or ABCC1

3934. Transport of Sphingomyelin (D18:1/22:1), EC 2.3.1.13
   Sm (D18:1/22:1), Sphingomyelin [cytosol] -> Sm (D18:1/22:1), Sphingomyelin [extracellular] Closed in the default model.

3935. Transport of Sphingomyelin (D18:1/22:1), Vescicular
   Sm (D18:1/22:1), Sphingomyelin [extracellular] -> Sm (D18:1/22:1), Sphingomyelin [cytosol]
   Evidence: PMID 11581500, 10856719

3936. Transport of Sphingomyelin (D18:1/22:1), Active, EC 3.6.3.44
   ATP [cytosol] + H2O [cytosol] + Sm (D18:1/22:1), Sphingomyelin [cytosol] -> ADP [cytosol] + H+ [cytosol] + Pi [cytosol] + Sm (D18:1/22:1), Sphingomyelin [extracellular]
   Genes: ABCB1 or ABCC1

3937. Transport of Sphingomyelin (D18:1/23:0)
   Sm (D18:1/23:0), Sphingomyelin [cytosol] -> Sm (D18:1/23:0), Sphingomyelin [extracellular] Closed in the default model.

3938. Transport of Sphingomyelin (D18:1/23:0), Vescicular
   Sm (D18:1/23:0), Sphingomyelin [extracellular] -> Sm (D18:1/23:0), Sphingomyelin [cytosol]
   Evidence: PMID 11581500, 10856719

3939. Transport of Sphingomyelin (D18:1/23:0), Active, EC 3.6.3.44
   ATP [cytosol] + H2O [cytosol] + Sm (D18:1/23:0), Sphingomyelin [cytosol] -> ADP [cytosol] + H+ [cytosol] + Pi [cytosol] + Sm (D18:1/23:0), Sphingomyelin [extracellular]
   Genes: ABCB1 or ABCC1

3940. Transport of Sphingomyelin (D18:0/24:0)
   Sm (D18:0/24:0), Sphingomyelin [cytosol] -> Sm (D18:0/24:0), Sphingomyelin [extracellular] Closed in the default model.

3941. Transport of Sphingomyelin (D18:0/24:0), Vescicular Transport
   Sm (D18:0/24:0), Sphingomyelin [extracellular] -> Sm (D18:0/24:0), Sphingomyelin [cytosol]
   Evidence: PMID 11581500, 10856719

3942. Transport of Sphingomyelin (D18:0/24:0), Active Transport, EC 3.6.3.44
   ATP [cytosol] + H2O [cytosol] + Sm (D18:0/24:0), Sphingomyelin [cytosol] -> ADP [cytosol] + H+ [cytosol] + Pi [cytosol] + Sm (D18:0/24:0), Sphingomyelin [extracellular]
   Genes: ABCB1 or ABCC1

3943. Transport of Sphingomyelin (D18:0/25:0)
   Sm (D18:0/25:0), Sphingomyelin [cytosol] -> Sm (D18:0/25:0), Sphingomyelin [extracellular] Closed in the default model.

3944. Transport of Sphingomyelin (D18:0/25:0), Vescicular Transport
   Sm (D18:0/25:0), Sphingomyelin [extracellular] -> Sm (D18:0/25:0), Sphingomyelin [cytosol]
   Evidence: PMID 11581500, 10856719

3945. Transport of Sphingomyelin (D18:0/25:0), Active Transport, EC 3.6.3.44
   ATP [cytosol] + H2O [cytosol] + Sm (D18:0/25:0), Sphingomyelin [cytosol] -> ADP [cytosol] + H+ [cytosol] + Pi [cytosol] + Sm (D18:0/25:0), Sphingomyelin [extracellular]
   Genes: ABCB1 or ABCC1

3946. Transport of 2-Hydroxy-Isocaproate, Extracellular, Uptake, EC 3.6.3.44
   2-Hydroxy-Isocaproate [extracellular] -> 2-Hydroxy-Isocaproate [cytosol] Closed in the default model.

3947. Transport of 2-Hydroxy-Isocaproate, Extracellular, Secretion
   2-Hydroxy-Isocaproate [cytosol] -> 2-Hydroxy-Isocaproate [extracellular] Closed in the default model.

3948. Facilitated Diffusion via Aquaporin into Extracellular Space, EC 3.6.3.44
   methylamine [cytosol] <-> methylamine [extracellular]
   Genes: AQP8
   Evidence: PMID 15948717

3949. Transport via Proton Antiport (Ammonium Transporter Rh Type C Or Type B) into Extracellular Space
   H+ [cytosol] + methylamine [extracellular] -> H+ [extracellular] + methylamine [cytosol]
   Genes: RHBG or RHCG Closed in the default model.

3950. Uptake via Octn2 Transporter into Extracellular Space
   Na+ [extracellular] + hexadecenoylcarnitine(9) [extracellular] -> hexadecenoylcarnitine(9) [cytosol] + Na+ [cytosol]
   Genes: SLC1A5 or SLC22A5
   Evidence: PMID 9685390, 11306651 Closed in the default model.

3951. Passive Diffusion into Extracellular Space
   hexadecenoylcarnitine(9) [cytosol] <-> hexadecenoylcarnitine(9) [extracellular]
   Evidence: PMID 26037250

3952. Transport As Vitamin D
   calcitriol [extracellular] -> calcitriol [cytosol]
   Genes: NPC1L1 or SCARB1 or CD36

3953. Assumed Passive Diffusion into Extracellular Space
   calcitriol [cytosol] -> calcitriol [extracellular] Closed in the default model.

3954. Transport of Apo B, Extracellular
   apoB100 [cytosol] -> apoB100 [extracellular] Closed in the default model.

3955. Transport of Apo B, Extracellular
   apoB100 [extracellular] -> apoB100 [cytosol] Closed in the default model.

3956. Transport of Apo C1, Extracellular
   apoC1 [cytosol] -> apoC1 [extracellular]

3957. Transport of Apo C1, Extracellular
   apoC1 [extracellular] -> apoC1 [cytosol] Closed in the default model.

3958. Transport of Apo C2, Extracellular
   apoC2 [cytosol] -> apoC2 [extracellular] Closed in the default model.

3959. Transport of Apo C2, Extracellular
   apoC2 [extracellular] -> apoC2 [cytosol] Closed in the default model.

3960. Transport of Apo C3, Extracellular
   apoC3 [cytosol] -> apoC3 [extracellular] Closed in the default model.

3961. Transport of Apo C3, Extracellular
   apoC3 [extracellular] -> apoC3 [cytosol] Closed in the default model.

3962. Transport of Apo E, Extracellular
   apoE [cytosol] -> apoE [extracellular]

3963. Transport of Apo E, Extracellular
   apoE [extracellular] -> apoE [cytosol] Closed in the default model.

3964. 12-Dehydrocholic acid ABC bile acid transporter
   ATP [cytosol] + H2O [cytosol] + 12-Dehydrocholic acid; 12-Oxodeoxycholic acid; 12oxo-3alpha,7alpha-Dihydroxy-5beta-cholan-24-oic acid [cytosol] -> ADP [cytosol] + H+ [cytosol] + Pi [cytosol] + 12-Dehydrocholic acid; 12-Oxodeoxycholic acid; 12oxo-3alpha,7alpha-Dihydroxy-5beta-cholan-24-oic acid [extracellular]
   Genes: ABCC2 or ABCB11 or ABCC3 or ABCC4
   Evidence: PMID 25210150, 26579438, 23506869 Closed in the default model.

3965. 12-Dehydrocholic acid transport via bicarbonate countertransport
   HCO3- [cytosol] + 12-Dehydrocholic acid; 12-Oxodeoxycholic acid; 12oxo-3alpha,7alpha-Dihydroxy-5beta-cholan-24-oic acid [extracellular] -> HCO3- [extracellular] + 12-Dehydrocholic acid; 12-Oxodeoxycholic acid; 12oxo-3alpha,7alpha-Dihydroxy-5beta-cholan-24-oic acid [cytosol]
   Genes: SLCO1B3 or SLCO1B1 or SLC51A or SLC51B
   Evidence: PMID 25210150, 26579438 Closed in the default model.

3966. 12-Dehydrocholic acid transport via sodium cotransport
   2 Na+ [extracellular] + 12-Dehydrocholic acid; 12-Oxodeoxycholic acid; 12oxo-3alpha,7alpha-Dihydroxy-5beta-cholan-24-oic acid [extracellular] -> 2 Na+ [cytosol] + 12-Dehydrocholic acid; 12-Oxodeoxycholic acid; 12oxo-3alpha,7alpha-Dihydroxy-5beta-cholan-24-oic acid [cytosol]
   Genes: SLC10A1 or SLC10A2
   Evidence: PMID 25210150, 26579438 Closed in the default model.

3967. 3-Dehydrochenodeoxycholic acid ABC bile acid transporter
   ATP [cytosol] + H2O [cytosol] + 3-Dehydrochenodeoxychollyc acid; 7oxo-3alpha-hydroxy-5beta-cholan-24-oic acid [cytosol] -> ADP [cytosol] + H+ [cytosol] + Pi [cytosol] + 3-Dehydrochenodeoxychollyc acid; 7oxo-3alpha-hydroxy-5beta-cholan-24-oic acid [extracellular]
   Genes: ABCC2 or ABCB11 or ABCC3 or ABCC4
   Evidence: PMID 25210150, 26579438, 23506869 Closed in the default model.

3968. 3-Dehydrochenodeoxycholic acid transport via bicarbonate countertransport
   HCO3- [cytosol] + 3-Dehydrochenodeoxychollyc acid; 7oxo-3alpha-hydroxy-5beta-cholan-24-oic acid [extracellular] -> HCO3- [extracellular] + 3-Dehydrochenodeoxychollyc acid; 7oxo-3alpha-hydroxy-5beta-cholan-24-oic acid [cytosol]
   Genes: SLCO1B3 or SLCO1B1 or SLC51A or SLC51B
   Evidence: PMID 25210150, 26579438 Closed in the default model.

3969. 3-Dehydrochenodeoxycholic acid transport via sodium cotransport
   2 Na+ [extracellular] + 3-Dehydrochenodeoxychollyc acid; 7oxo-3alpha-hydroxy-5beta-cholan-24-oic acid [extracellular] -> 2 Na+ [cytosol] + 3-Dehydrochenodeoxychollyc acid; 7oxo-3alpha-hydroxy-5beta-cholan-24-oic acid [cytosol]
   Genes: SLC10A1 or SLC10A2
   Evidence: PMID 25210150, 26579438 Closed in the default model.

3970. 3-Dehydrocholic acid  ABC bile acid transporter
   ATP [cytosol] + H2O [cytosol] + 3-Dehydrocholic acid; 3oxo-7alpha,12alpha-Dihydroxy-5beta-cholan-24-oic acid [cytosol] -> ADP [cytosol] + H+ [cytosol] + Pi [cytosol] + 3-Dehydrocholic acid; 3oxo-7alpha,12alpha-Dihydroxy-5beta-cholan-24-oic acid [extracellular]
   Genes: ABCC2 or ABCB11 or ABCC3 or ABCC4
   Evidence: PMID 25210150, 26579438, 23506869 Closed in the default model.

3971. 3-Dehydrocholic acid  transport via bicarbonate countertransport
   HCO3- [cytosol] + 3-Dehydrocholic acid; 3oxo-7alpha,12alpha-Dihydroxy-5beta-cholan-24-oic acid [extracellular] -> HCO3- [extracellular] + 3-Dehydrocholic acid; 3oxo-7alpha,12alpha-Dihydroxy-5beta-cholan-24-oic acid [cytosol]
   Genes: SLCO1B3 or SLCO1B1 or SLC51A or SLC51B
   Evidence: PMID 25210150, 26579438 Closed in the default model.

3972. 3-Dehydrocholic acid  transport via sodium cotransport
   2 Na+ [extracellular] + 3-Dehydrocholic acid; 3oxo-7alpha,12alpha-Dihydroxy-5beta-cholan-24-oic acid [extracellular] -> 2 Na+ [cytosol] + 3-Dehydrocholic acid; 3oxo-7alpha,12alpha-Dihydroxy-5beta-cholan-24-oic acid [cytosol]
   Genes: SLC10A1 or SLC10A2
   Evidence: PMID 25210150, 26579438 Closed in the default model.

3973. 3-dehydro-deoxycholic acid ABC bile acid transporter
   ATP [cytosol] + H2O [cytosol] + 3-dehydro-Deoxycholate [cytosol] -> ADP [cytosol] + H+ [cytosol] + Pi [cytosol] + 3-dehydro-Deoxycholate [extracellular]
   Genes: ABCC2 or ABCB11 or ABCC3
   Evidence: PMID 25210150, 26579438 Closed in the default model.

3974. 3-dehydro-deoxycholic acid transport via bicarbonate countertransport
   HCO3- [cytosol] + 3-dehydro-Deoxycholate [extracellular] -> HCO3- [extracellular] + 3-dehydro-Deoxycholate [cytosol]
   Genes: SLCO1B3 or SLCO1B1 or SLC51A or SLC51B
   Evidence: PMID 25210150, 26579438 Closed in the default model.

3975. 3-dehydro-deoxycholic acid transport via sodium cotransport
   2 Na+ [extracellular] + 3-dehydro-Deoxycholate [extracellular] -> 2 Na+ [cytosol] + 3-dehydro-Deoxycholate [cytosol]
   Genes: SLC10A1 or SLC10A2
   Evidence: PMID 25210150, 26579438 Closed in the default model.

3976. 3-dehydro-lithocholic acid ABC bile acid transporter
   ATP [cytosol] + H2O [cytosol] + 3-dehydro-Lithocholate [cytosol] -> ADP [cytosol] + H+ [cytosol] + Pi [cytosol] + 3-dehydro-Lithocholate [extracellular]
   Genes: ABCC2 or ABCB11 or ABCC3
   Evidence: PMID 25210150, 26579438 Closed in the default model.

3977. 3-dehydro-lithocholic acid transport via bicarbonate countertransport
   HCO3- [cytosol] + 3-dehydro-Lithocholate [extracellular] -> HCO3- [extracellular] + 3-dehydro-Lithocholate [cytosol]
   Genes: SLCO1B3 or SLCO1B1 or SLC51A or SLC51B
   Evidence: PMID 25210150, 26579438 Closed in the default model.

3978. 3-dehydro-lithocholic acid transport via sodium cotransport
   2 Na+ [extracellular] + 3-dehydro-Lithocholate [extracellular] -> 2 Na+ [cytosol] + 3-dehydro-Lithocholate [cytosol]
   Genes: SLC10A1 or SLC10A2
   Evidence: PMID 25210150, 26579438 Closed in the default model.

3979. 7-Dehydrochenodeoxycholic acid ABC bile acid transporter
   ATP [cytosol] + H2O [cytosol] + 7-Dehydrochenodeoxycholic acid; 7oxo-3alpha-hydroxy-5beta-cholan-24-oic acid [cytosol] -> ADP [cytosol] + H+ [cytosol] + Pi [cytosol] + 7-Dehydrochenodeoxycholic acid; 7oxo-3alpha-hydroxy-5beta-cholan-24-oic acid [extracellular]
   Genes: ABCC2 or ABCB11 or ABCC3 or ABCC4
   Evidence: PMID 25210150, 26579438, 23506869 Closed in the default model.

3980. 7-Dehydrochenodeoxycholic acid transport via bicarbonate countertransport
   HCO3- [cytosol] + 7-Dehydrochenodeoxycholic acid; 7oxo-3alpha-hydroxy-5beta-cholan-24-oic acid [extracellular] -> HCO3- [extracellular] + 7-Dehydrochenodeoxycholic acid; 7oxo-3alpha-hydroxy-5beta-cholan-24-oic acid [cytosol]
   Genes: SLCO1B3 or SLCO1B1 or SLC51A or SLC51B
   Evidence: PMID 25210150, 26579438 Closed in the default model.

3981. 7-Dehydrochenodeoxycholic acid transport via sodium cotransport
   2 Na+ [extracellular] + 7-Dehydrochenodeoxycholic acid; 7oxo-3alpha-hydroxy-5beta-cholan-24-oic acid [extracellular] -> 2 Na+ [cytosol] + 7-Dehydrochenodeoxycholic acid; 7oxo-3alpha-hydroxy-5beta-cholan-24-oic acid [cytosol]
   Genes: SLC10A1 or SLC10A2
   Evidence: PMID 25210150, 26579438 Closed in the default model.

3982. 7-Dehydrocholic acid ABC bile acid transporter
   ATP [cytosol] + H2O [cytosol] + 7-Dehydrocholic acid; 7-Oxodeoxycholic acid; 7oxo-3alpha,12alpha-Dihydroxy-5beta-cholan-24-oic acid [cytosol] -> ADP [cytosol] + H+ [cytosol] + Pi [cytosol] + 7-Dehydrocholic acid; 7-Oxodeoxycholic acid; 7oxo-3alpha,12alpha-Dihydroxy-5beta-cholan-24-oic acid [extracellular]
   Genes: ABCC2 or ABCB11 or ABCC3 or ABCC4
   Evidence: PMID 25210150, 26579438, 23506869 Closed in the default model.

3983. 7-Dehydrocholic acid transport via bicarbonate countertransport
   HCO3- [cytosol] + 7-Dehydrocholic acid; 7-Oxodeoxycholic acid; 7oxo-3alpha,12alpha-Dihydroxy-5beta-cholan-24-oic acid [extracellular] -> HCO3- [extracellular] + 7-Dehydrocholic acid; 7-Oxodeoxycholic acid; 7oxo-3alpha,12alpha-Dihydroxy-5beta-cholan-24-oic acid [cytosol]
   Genes: SLCO1B3 or SLCO1B1 or SLC51A or SLC51B
   Evidence: PMID 25210150, 26579438 Closed in the default model.

3984. 7-Dehydrocholic acid transport via sodium cotransport
   2 Na+ [extracellular] + 7-Dehydrocholic acid; 7-Oxodeoxycholic acid; 7oxo-3alpha,12alpha-Dihydroxy-5beta-cholan-24-oic acid [extracellular] -> 2 Na+ [cytosol] + 7-Dehydrocholic acid; 7-Oxodeoxycholic acid; 7oxo-3alpha,12alpha-Dihydroxy-5beta-cholan-24-oic acid [cytosol]
   Genes: SLC10A1 or SLC10A2
   Evidence: PMID 25210150, 26579438 Closed in the default model.

3985. Cholic acid 3-sulfate ABC bile acid transporter
   ATP [cytosol] + H2O [cytosol] + Cholic acid 3-sulfate [cytosol] -> ADP [cytosol] + H+ [cytosol] + Pi [cytosol] + Cholic acid 3-sulfate [extracellular]
   Genes: ABCC2 or ABCC3 or ABCG2 or ABCC4
   Evidence: PMID 19131563, 25210150 Closed in the default model.

3986. Cholic acid 3-sulfate transport via bicarbonate countertransport
   HCO3- [cytosol] + Cholic acid 3-sulfate [extracellular] -> HCO3- [extracellular] + Cholic acid 3-sulfate [cytosol]
   Genes: SLCO1B3 or SLCO1B1
   Evidence: PMID 19131563 Closed in the default model.

3987. Coprostanol ABC bile acid transporter
   ATP [cytosol] + H2O [cytosol] + Coprostanol [cytosol] -> ADP [cytosol] + H+ [cytosol] + Pi [cytosol] + Coprostanol [extracellular]
   Genes: ABCC2 or ABCB11 or ABCC3 or ABCC4
   Evidence: PMID 25210150, 26579438, 23506869 Closed in the default model.

3988. Coprostanol transport via bicarbonate countertransport
   HCO3- [cytosol] + Coprostanol [extracellular] -> HCO3- [extracellular] + Coprostanol [cytosol]
   Genes: SLCO1B3 or SLCO1B1 or SLC51A or SLC51B
   Evidence: PMID 25210150, 26579438 Closed in the default model.

3989. Coprostanol transport via sodium cotransport
   2 Na+ [extracellular] + Coprostanol [extracellular] -> 2 Na+ [cytosol] + Coprostanol [cytosol]
   Genes: SLC10A1 or SLC10A2
   Evidence: PMID 25210150, 26579438 Closed in the default model.

3990. Deoxycholic acid 3-sulfate ABC bile acid transporter
   ATP [cytosol] + H2O [cytosol] + Deoxycholic acid 3-sulfate [cytosol] -> ADP [cytosol] + H+ [cytosol] + Pi [cytosol] + Deoxycholic acid 3-sulfate [extracellular]
   Genes: ABCC2 or ABCC3 or ABCG2 or ABCC4
   Evidence: PMID 19131563, 25210150 Closed in the default model.

3991. Deoxycholic acid 3-sulfate transport via bicarbonate countertransport
   HCO3- [cytosol] + Deoxycholic acid 3-sulfate [extracellular] -> HCO3- [extracellular] + Deoxycholic acid 3-sulfate [cytosol]
   Genes: SLCO1B3 or SLCO1B1
   Evidence: PMID 19131563 Closed in the default model.

3992. Glycocholic acid 3-sulfate ABC bile acid transporter
   ATP [cytosol] + H2O [cytosol] + Glycocholic acid 3-sulfate [cytosol] -> ADP [cytosol] + H+ [cytosol] + Pi [cytosol] + Glycocholic acid 3-sulfate [extracellular]
   Genes: ABCC2 or ABCC3 or ABCG2 or ABCC4
   Evidence: PMID 19131563, 25210150 Closed in the default model.

3993. Glycocholic acid 3-sulfate transport via bicarbonate countertransport
   HCO3- [cytosol] + Glycocholic acid 3-sulfate [extracellular] -> HCO3- [extracellular] + Glycocholic acid 3-sulfate [cytosol]
   Genes: SLCO1B3 or SLCO1B1
   Evidence: PMID 19131563 Closed in the default model.

3994. Glycochenodeoxycholic acid 3-sulfate ABC bile acid transporter
   ATP [cytosol] + H2O [cytosol] + Glycochenodeoxycholic acid 3-sulfate [cytosol] -> ADP [cytosol] + H+ [cytosol] + Pi [cytosol] + Glycochenodeoxycholic acid 3-sulfate [extracellular]
   Genes: ABCC2 or ABCC3 or ABCG2 or ABCC4
   Evidence: PMID 19131563, 25210150 Closed in the default model.

3995. Glycochenodeoxycholic acid 3-sulfate via bicarbonate countertransport
   HCO3- [cytosol] + Glycochenodeoxycholic acid 3-sulfate [extracellular] -> HCO3- [extracellular] + Glycochenodeoxycholic acid 3-sulfate [cytosol]
   Genes: SLCO1B3 or SLCO1B1
   Evidence: PMID 19131563 Closed in the default model.

3996. Glycodeoxycholic acid 3-sulfate ABC bile acid transporter
   ATP [cytosol] + H2O [cytosol] + Glycodeoxycholic acid 3-sulfate [cytosol] -> ADP [cytosol] + H+ [cytosol] + Pi [cytosol] + Glycodeoxycholic acid 3-sulfate [extracellular]
   Genes: ABCC2 or ABCC3 or ABCG2 or ABCC4
   Evidence: PMID 19131563, 25210150 Closed in the default model.

3997. Glycodeoxycholic acid 3-sulfate via bicarbonate countertransport
   HCO3- [cytosol] + Glycodeoxycholic acid 3-sulfate [extracellular] -> HCO3- [extracellular] + Glycodeoxycholic acid 3-sulfate [cytosol]
   Genes: SLCO1B3 or SLCO1B1
   Evidence: PMID 19131563 Closed in the default model.

3998. Glycoursodeoxycholic acid 3-sulfate ABC bile acid transporter
   ATP [cytosol] + H2O [cytosol] + Glycoursodeoxycholic acid 3-sulfate [cytosol] -> ADP [cytosol] + H+ [cytosol] + Pi [cytosol] + Glycoursodeoxycholic acid 3-sulfate [extracellular]
   Genes: ABCC2 or ABCC3 or ABCG2 or ABCC4
   Evidence: PMID 19131563, 25210150 Closed in the default model.

3999. Glycoursodeoxycholic acid 3-sulfate via bicarbonate countertransport
   HCO3- [cytosol] + Glycoursodeoxycholic acid 3-sulfate [extracellular] -> HCO3- [extracellular] + Glycoursodeoxycholic acid 3-sulfate [cytosol]
   Genes: SLCO1B3 or SLCO1B1
   Evidence: PMID 19131563 Closed in the default model.

4000. hyocholic acid ABC bile acid transporter
   ATP [cytosol] + H2O [cytosol] + Hyocholic acid; gamma-Muricholate [cytosol] -> ADP [cytosol] + H+ [cytosol] + Pi [cytosol] + Hyocholic acid; gamma-Muricholate [extracellular]
   Genes: ABCC2 or ABCB11 or ABCC3
   Evidence: PMID 25210150, 26579438 Closed in the default model.

4001. hyocholic acid transport via bicarbonate countertransport
   HCO3- [cytosol] + Hyocholic acid; gamma-Muricholate [extracellular] -> HCO3- [extracellular] + Hyocholic acid; gamma-Muricholate [cytosol]
   Genes: SLCO1B3 or SLCO1B1 or SLC51A or SLC51B
   Evidence: PMID 25210150, 26579438 Closed in the default model.

4002. Bile salt transport (hyocholic acid)
   Hyocholic acid; gamma-Muricholate [cytosol] -> Hyocholic acid; gamma-Muricholate [endoplasmic reticulum]
   Evidence: PMID 15975683 Closed in the default model.

4003. hyocholic acid transport via sodium cotransport
   2 Na+ [extracellular] + Hyocholic acid; gamma-Muricholate [extracellular] -> 2 Na+ [cytosol] + Hyocholic acid; gamma-Muricholate [cytosol]
   Genes: SLC10A1 or SLC10A2
   Evidence: PMID 25210150, 26579438 Closed in the default model.

4004. Isochenodeoxycholic acid ABC bile acid transporter
   ATP [cytosol] + H2O [cytosol] + Isochenodeoxycholic acid; 3beta,7alpha-Dihydroxy-5beta-cholanic acid [cytosol] -> ADP [cytosol] + H+ [cytosol] + Pi [cytosol] + Isochenodeoxycholic acid; 3beta,7alpha-Dihydroxy-5beta-cholanic acid [extracellular]
   Genes: ABCC2 or ABCB11 or ABCC3 or ABCC4
   Evidence: PMID 25210150, 26579438, 23506869 Closed in the default model.

4005. Isochenodeoxycholic acid transport via bicarbonate countertransport
   HCO3- [cytosol] + Isochenodeoxycholic acid; 3beta,7alpha-Dihydroxy-5beta-cholanic acid [extracellular] -> HCO3- [extracellular] + Isochenodeoxycholic acid; 3beta,7alpha-Dihydroxy-5beta-cholanic acid [cytosol]
   Genes: SLCO1B3 or SLCO1B1 or SLC51A or SLC51B
   Evidence: PMID 25210150, 26579438 Closed in the default model.

4006. Isochenodeoxycholic acid transport via sodium cotransport
   2 Na+ [extracellular] + Isochenodeoxycholic acid; 3beta,7alpha-Dihydroxy-5beta-cholanic acid [extracellular] -> 2 Na+ [cytosol] + Isochenodeoxycholic acid; 3beta,7alpha-Dihydroxy-5beta-cholanic acid [cytosol]
   Genes: SLC10A1 or SLC10A2
   Evidence: PMID 25210150, 26579438 Closed in the default model.

4007. Isocholic acid ABC bile acid transporter
   ATP [cytosol] + H2O [cytosol] + Isochenodeoxycholic acid; 3beta,7alpha,12alpha-Trihydroxy-5beta-cholanic acid [cytosol] -> ADP [cytosol] + H+ [cytosol] + Pi [cytosol] + Isochenodeoxycholic acid; 3beta,7alpha,12alpha-Trihydroxy-5beta-cholanic acid [extracellular]
   Genes: ABCC2 or ABCB11 or ABCC3 or ABCC4
   Evidence: PMID 25210150, 26579438, 23506869 Closed in the default model.

4008. Isocholic acid transport via bicarbonate countertransport
   HCO3- [cytosol] + Isochenodeoxycholic acid; 3beta,7alpha,12alpha-Trihydroxy-5beta-cholanic acid [extracellular] -> HCO3- [extracellular] + Isochenodeoxycholic acid; 3beta,7alpha,12alpha-Trihydroxy-5beta-cholanic acid [cytosol]
   Genes: SLCO1B3 or SLCO1B1 or SLC51A or SLC51B
   Evidence: PMID 25210150, 26579438 Closed in the default model.

4009. Isocholic acid transport via sodium cotransport
   2 Na+ [extracellular] + Isochenodeoxycholic acid; 3beta,7alpha,12alpha-Trihydroxy-5beta-cholanic acid [extracellular] -> 2 Na+ [cytosol] + Isochenodeoxycholic acid; 3beta,7alpha,12alpha-Trihydroxy-5beta-cholanic acid [cytosol]
   Genes: SLC10A1 or SLC10A2
   Evidence: PMID 25210150, 26579438 Closed in the default model.

4010. Lithocholic acid 3-sulfate ABC bile acid transporter
   ATP [cytosol] + H2O [cytosol] + Lithocholic acid 3-sulfate [cytosol] -> ADP [cytosol] + H+ [cytosol] + Pi [cytosol] + Lithocholic acid 3-sulfate [extracellular]
   Genes: ABCC2 or ABCC3 or ABCG2 or ABCC4
   Evidence: PMID 19131563, 25210150 Closed in the default model.

4011. Lithocholic acid 3-sulfate transport via bicarbonate countertransport
   HCO3- [cytosol] + Lithocholic acid 3-sulfate [extracellular] -> HCO3- [extracellular] + Lithocholic acid 3-sulfate [cytosol]
   Genes: SLCO1B3 or SLCO1B1
   Evidence: PMID 19131563 Closed in the default model.

4012. Taurocholic acid 3-sulfate ABC bile acid transporter
   ATP [cytosol] + H2O [cytosol] + Taurocholic acid 3-sulfate [cytosol] -> ADP [cytosol] + H+ [cytosol] + Pi [cytosol] + Taurocholic acid 3-sulfate [extracellular]
   Genes: ABCC2 or ABCC3 or ABCG2 or ABCC4
   Evidence: PMID 19131563, 25210150 Closed in the default model.

4013. Taurocholic acid 3-sulfate transport via bicarbonate countertransport
   HCO3- [cytosol] + Taurocholic acid 3-sulfate [extracellular] -> HCO3- [extracellular] + Taurocholic acid 3-sulfate [cytosol]
   Genes: SLCO1B3 or SLCO1B1
   Evidence: PMID 19131563 Closed in the default model.

4014. Taurochenodeoxycholic acid 3-sulfate ABC bile acid transporter
   ATP [cytosol] + H2O [cytosol] + Taurochenodeoxycholic acid 3-sulfate [cytosol] -> ADP [cytosol] + H+ [cytosol] + Pi [cytosol] + Taurochenodeoxycholic acid 3-sulfate [extracellular]
   Genes: ABCC2 or ABCC3 or ABCG2 or ABCC4
   Evidence: PMID 19131563, 25210150 Closed in the default model.

4015. Taurochenodeoxycholic acid 3-sulfate transport via bicarbonate countertransport
   HCO3- [cytosol] + Taurochenodeoxycholic acid 3-sulfate [extracellular] -> HCO3- [extracellular] + Taurochenodeoxycholic acid 3-sulfate [cytosol]
   Genes: SLCO1B3 or SLCO1B1
   Evidence: PMID 19131563 Closed in the default model.

4016. Taurodeoxycholic acid 3-sulfate ABC bile acid transporter
   ATP [cytosol] + H2O [cytosol] + Taurodeoxycholic acid 3-sulfate [cytosol] -> ADP [cytosol] + H+ [cytosol] + Pi [cytosol] + Taurodeoxycholic acid 3-sulfate [extracellular]
   Genes: ABCC2 or ABCC3 or ABCG2 or ABCC4
   Evidence: PMID 19131563, 25210150 Closed in the default model.

4017. Taurodeoxycholic acid 3-sulfate transport via bicarbonate countertransport
   HCO3- [cytosol] + Taurodeoxycholic acid 3-sulfate [extracellular] -> HCO3- [extracellular] + Taurodeoxycholic acid 3-sulfate [cytosol]
   Genes: SLCO1B3 or SLCO1B1
   Evidence: PMID 19131563 Closed in the default model.

4018. taurohyocholic acid ABC bile acid transporter
   ATP [cytosol] + H2O [cytosol] + Taurohyocholic acid; N-(3alpha,6alpha,7alpha-Trihydroxy-5beta-cholan-24-oyl)taurine [cytosol] -> ADP [cytosol] + H+ [cytosol] + Pi [cytosol] + Taurohyocholic acid; N-(3alpha,6alpha,7alpha-Trihydroxy-5beta-cholan-24-oyl)taurine [extracellular]
   Genes: ABCC2 or ABCB11 or ABCC3
   Evidence: PMID 25210150, 26579438 Closed in the default model.

4019. taurohyocholic acid transport via bicarbonate countertransport
   HCO3- [cytosol] + Taurohyocholic acid; N-(3alpha,6alpha,7alpha-Trihydroxy-5beta-cholan-24-oyl)taurine [extracellular] -> HCO3- [extracellular] + Taurohyocholic acid; N-(3alpha,6alpha,7alpha-Trihydroxy-5beta-cholan-24-oyl)taurine [cytosol]
   Genes: SLCO1B3 or SLCO1B1 or SLC51A or SLC51B
   Evidence: PMID 25210150, 26579438 Closed in the default model.

4020. taurohyocholic acid transport via sodium cotransport
   2 Na+ [extracellular] + Taurohyocholic acid; N-(3alpha,6alpha,7alpha-Trihydroxy-5beta-cholan-24-oyl)taurine [extracellular] -> 2 Na+ [cytosol] + Taurohyocholic acid; N-(3alpha,6alpha,7alpha-Trihydroxy-5beta-cholan-24-oyl)taurine [cytosol]
   Genes: SLC10A1 or SLC10A2
   Evidence: PMID 25210150, 26579438 Closed in the default model.

4021. Tauroursodeoxycholic acid 3-sulfate ABC bile acid transporter
   ATP [cytosol] + H2O [cytosol] + Tauroursodeoxycholic acid 3-sulfate [cytosol] -> ADP [cytosol] + H+ [cytosol] + Pi [cytosol] + Tauroursodeoxycholic acid 3-sulfate [extracellular]
   Genes: ABCC2 or ABCC3 or ABCG2 or ABCC4
   Evidence: PMID 19131563, 25210150 Closed in the default model.

4022. Tauroursodeoxycholic acid 3-sulfate transport via bicarbonate countertransport
   HCO3- [cytosol] + Tauroursodeoxycholic acid 3-sulfate [extracellular] -> HCO3- [extracellular] + Tauroursodeoxycholic acid 3-sulfate [cytosol]
   Genes: SLCO1B3 or SLCO1B1
   Evidence: PMID 19131563 Closed in the default model.

4023. Ursocholic acid ABC bile acid transporter
   ATP [cytosol] + H2O [cytosol] + Ursocholic acid; 3alpha,7beta,12alpha-Trihydroxy-5beta-cholan-24-oic acid; 3alpha,7beta,12alpha-Trihydroxy-5beta-cholanic acid; 7beta-Hydroxyisocholic acid; 7-Epicholic acid [cytosol] -> ADP [cytosol] + H+ [cytosol] + Pi [cytosol] + Ursocholic acid; 3alpha,7beta,12alpha-Trihydroxy-5beta-cholan-24-oic acid; 3alpha,7beta,12alpha-Trihydroxy-5beta-cholanic acid; 7beta-Hydroxyisocholic acid; 7-Epicholic acid [extracellular]
   Genes: ABCC2 or ABCB11 or ABCC3 or ABCC4
   Evidence: PMID 25210150, 26579438, 23506869 Closed in the default model.

4024. Ursocholic acid transport via bicarbonate countertransport
   HCO3- [cytosol] + Ursocholic acid; 3alpha,7beta,12alpha-Trihydroxy-5beta-cholan-24-oic acid; 3alpha,7beta,12alpha-Trihydroxy-5beta-cholanic acid; 7beta-Hydroxyisocholic acid; 7-Epicholic acid [extracellular] -> HCO3- [extracellular] + Ursocholic acid; 3alpha,7beta,12alpha-Trihydroxy-5beta-cholan-24-oic acid; 3alpha,7beta,12alpha-Trihydroxy-5beta-cholanic acid; 7beta-Hydroxyisocholic acid; 7-Epicholic acid [cytosol]
   Genes: SLCO1B3 or SLCO1B1 or SLC51A or SLC51B
   Evidence: PMID 25210150, 26579438 Closed in the default model.

4025. Ursocholic acid transport via sodium cotransport
   2 Na+ [extracellular] + Ursocholic acid; 3alpha,7beta,12alpha-Trihydroxy-5beta-cholan-24-oic acid; 3alpha,7beta,12alpha-Trihydroxy-5beta-cholanic acid; 7beta-Hydroxyisocholic acid; 7-Epicholic acid [extracellular] -> 2 Na+ [cytosol] + Ursocholic acid; 3alpha,7beta,12alpha-Trihydroxy-5beta-cholan-24-oic acid; 3alpha,7beta,12alpha-Trihydroxy-5beta-cholanic acid; 7beta-Hydroxyisocholic acid; 7-Epicholic acid [cytosol]
   Genes: SLC10A1 or SLC10A2
   Evidence: PMID 25210150, 26579438 Closed in the default model.

4026. MAR10082
   ATP [cytosol] + H2O [cytosol] + omega-muricholic acid [cytosol] -> ADP [cytosol] + H+ [cytosol] + Pi [cytosol] + omega-muricholic acid [extracellular]
   Genes: ABCB11 or ABCC3
   Evidence: PMID 17404808, 19498215 Closed in the default model.

4027. MAR10118
   2 Na+ [extracellular] + omega-muricholic acid [extracellular] -> 2 Na+ [cytosol] + omega-muricholic acid [cytosol]
   Genes: SLC10A1
   Evidence: PMID 17404808, 19498215 Closed in the default model.

4028. MAR10103
   ATP [cytosol] + H2O [cytosol] + hyocholic acid [cytosol] -> ADP [cytosol] + H+ [cytosol] + Pi [cytosol] + hyocholic acid [extracellular]
   Genes: ABCB11 or ABCC3
   Evidence: PMID 17404808, 19498215 Closed in the default model.

4029. MAR10119
   2 Na+ [extracellular] + hyocholic acid [extracellular] -> 2 Na+ [cytosol] + hyocholic acid [cytosol]
   Genes: SLC10A1
   Evidence: PMID 17404808, 19498215 Closed in the default model.

4030. MAR10110
   ATP [cytosol] + H2O [cytosol] + dehydrocholic acid [cytosol] -> ADP [cytosol] + H+ [cytosol] + Pi [cytosol] + dehydrocholic acid [extracellular]
   Genes: ABCB11 or ABCC3
   Evidence: PMID 17404808, 19498215 Closed in the default model.

4031. MAR10120
   2 Na+ [extracellular] + dehydrocholic acid [extracellular] -> 2 Na+ [cytosol] + dehydrocholic acid [cytosol]
   Genes: SLC10A1
   Evidence: PMID 17404808, 19498215 Closed in the default model.

4032. MAR10125
   ATP [cytosol] + H2O [cytosol] + tauro-hyodeoxycholic acid [cytosol] -> ADP [cytosol] + H+ [cytosol] + Pi [cytosol] + tauro-hyodeoxycholic acid [extracellular]
   Genes: ABCB11 or ABCC3
   Evidence: PMID 17404808, 19498215 Closed in the default model.

4033. MAR10127
   2 Na+ [extracellular] + tauro-hyodeoxycholic acid [extracellular] -> 2 Na+ [cytosol] + tauro-hyodeoxycholic acid [cytosol]
   Genes: SLC10A1
   Evidence: PMID 17404808, 19498215 Closed in the default model.

Boundary reactions, extracellular, both ways: lathosterol.